AGORA2 Salmonella enterica subsp enterica serovar Heidelberg str 41573, a genome-scale metabolic model of Salmonella enterica subsp enterica serovar Heidelberg str 41573: subsystems with one or two reactions

Chlorocyclohexane and chlorobenzene degradation
1. 2-chloro-2,5-dihydro-5-oxofuran-2-acetate lyase (decyclizing) (2CLDHOFAL)
   2-Chloro-cis,cis-muconate + proton <-> Hydrochloric Acid + trans-4-Carboxymethylenebut-2-en-4-olide  (cytosol)
   Genes: WP_001129708.1
2. (2R)-2-chloro-2,5-dihydro-5-oxofuran-2-acetate lyase (ring-opening) (2RCDHOFAL)
   2-Chloro-2,5-dihydro-5-oxofuran-2-acetate <-> 3-Chloro-cis,cis-muconate + proton  (cytosol)
   Genes: WP_001129708.1

Toluene degradation
1. (3S)-3-Hydroxyacyl-CoA:NAD+ oxidoreductase (3HACOAOR)
   (Hydroxymethylphenyl)succinyl-CoA + Nicotinamide adenine dinucleotide <-> Benzoylsuccinyl-CoA + proton + Nicotinamide adenine dinucleotide - reduced  (cytosol)
   Genes: SEEH1573_RS37485 or SEEH1573_RS33080
2. 4-Carboxymethyl-4-methylbut-2-en-1,4-olide methylmutase (CMMBMM)
   4-Methylmuconolactone <-> 3-Methylmuconolactone  (cytosol)
   Genes: WP_000098736.1

Carbon fixation pathways in prokaryotes
1. 3-Hydroxypropionyl-CoA hydro-lyase (3HPCOAHL)
   3-hydroxypropanoyl-CoA(4-) <-> Water + acryloyl-CoA(4-)  (cytosol)
   Genes: (SEEH1573_RS33080 or SEEH1573_RS37485) or (WP_001069113.1 or SEEH1573_RS32705)

alpha-Linolenic acid metabolism
1. 8-[(1R,2R)-3-oxo-2-{(Z)-pent-2-enyl}cyclopentyl]octanoate:NADP+ 4-oxidoreductase (3OPCPOOR)
   8-[(1R,2R)-3-Oxo-2-{(Z)-pent-2-enyl}cyclopentyl]octanoate + Nicotinamide adenine dinucleotide phosphate <-> 9(S),13(S)-12-Oxo-PDA + proton + Nicotinamide adenine dinucleotide phosphate - reduced  (cytosol)
   Genes: WP_000814363.1

Glycine, serine and threonine metabolism
1. 2-Aminobut-2-enoate aminohydrolase (spontaneous) (ABAH)
   2-Aminobut-2-enoate + Water <-> 2-Oxobutanoate + Ammonium  (cytosol)
   Genes: SEEH1573_RS47565

Phosphonate and phosphinate metabolism
1. 2 aminoethylphosphonate pyruvate transaminase (AEPPT), EC 2.6.1.37
   (2-Aminoethyl)phosphonate + Pyruvate -> L-alanine + Phosphonoacetaldehyde  (cytosol)
   Genes: SEEH1573_RS35570

Atrazine degradation
1. biuret amidohydrolase (BUAMDH)
   Biuret + Water <-> Allophanate + Ammonium  (cytosol)
   Genes: SEEH1573_RS47875 or WP_000114987.1
2. Biuret amidohydrolase (BURTADH)
   Biuret + Water + proton <-> Carbon dioxide + Ammonium + Urea  (cytosol)
   Genes: SEEH1573_RS47875 or WP_000114987.1

Transport, extracellular
1. Benzamide diffusion extracellular to periplasm (BZAMtex)
   Benzamide [extracellular space] <-> Benzamide [periplasm]

Benzoate degradation
1. 1,2-dihydrodihydroxybenzoate dehydrogenase (BZDIOLDH), EC 1.3.1.25
   cis-1,2-dihydroxycyclohexa-3,5-diene-1-carboxylate + Nicotinamide adenine dinucleotide -> Catechol + Carbon dioxide + proton + Nicotinamide adenine dinucleotide - reduced  (cytosol)
   Genes: WP_000145522.1
2. 4-Carboxy-2-hydroxymuconate semialdehyde Hydrolase (CHMSAH)
   4-Carboxy-2-hydroxymuconate semialdehyde + Water <-> 4-Carboxy-2-oxo-4-pentenoate + Formate + proton  (cytosol)
   Genes: SEEH1573_RS33175

C5-branched dibasic acid metabolism
1. (3S)-citryl-CoA oxaloacetate-lyase (acetyl-CoA-forming) (CCOAOAAL)
   (3S)-Citryl-CoA <-> Acetyl-CoA + proton + Oxaloacetate  (cytosol)
   Genes: SEEH1573_RS29775 or WP_000478658.1

Oxidative phosphorylation
1. Cytochrome c peroxidase (CCP), EC 1.11.1.5
   2 Ferrocytochrome C + Hydrogen peroxide + 2 proton -> 2 Ferricytochrome c + 2 Water  (cytosol)
   Genes: WP_000724472.1
2. Inorganic Diphosphatase (PPA), EC 3.6.1.1
   Water + Diphosphate -> proton + 2 hydrogenphosphate  (cytosol)
   Genes: (SEEH1573_RS48120 or WP_000055079.1) or WP_001231950.1

Biosynthesis of siderophore group nonribosomal peptides
1. isochorismatase (ICHORT), EC 3.3.2.1
   Water + Isochorismate -> 2,3-Dihydro-2,3-dihydroxybenzoate + Pyruvate  (cytosol)
   Genes: SEEH1573_RS31110 or WP_001007166.1
2. 2,3-dihydro-2,3-dihydroxybenzoate dehydrogenase (DHBD), EC 1.3.1.28
   2,3-Dihydro-2,3-dihydroxybenzoate + Nicotinamide adenine dinucleotide <-> 2,3-Dihydroxybenzoate + proton + Nicotinamide adenine dinucleotide - reduced  (cytosol)
   Genes: SEEH1573_RS31115

tRNA Charging
1. glutamyl-tRNA reductase (GLUTRR), EC 1.2.1.70
   L-Glutamyl-tRNA(Glu) + proton + Nicotinamide adenine dinucleotide phosphate - reduced -> L-Glutamate 1-semialdehyde + Nicotinamide adenine dinucleotide phosphate + tRNA (Glu)  (cytosol)
   Genes: WP_000173208.1 or SEEH1573_RS40170
2. Glutamyl-tRNA synthetase (GLUTRS), EC 6.1.1.17
   ATP + L-glutamate + tRNA (Glu) -> AMP + L-Glutamyl-tRNA(Glu) + Diphosphate  (cytosol)
   Genes: SEEH1573_RS46645

Inorganic ion metabolism
1. Hg:NADP+ oxidoreductase (HGOR)
   Mercury + Nicotinamide adenine dinucleotide phosphate <-> proton + Hg2+ + Nicotinamide adenine dinucleotide phosphate - reduced  (cytosol)
   Genes: SEEH1573_RS33290

Xylene degradation
1. 2-Hydroxy-6-oxo-7-methylocta-2,4-dienoate acylhydrolase (HMODAH)
   2-Hydroxy-6-oxo-7-methylocta-2,4-dienoate + Water <-> proton + Isobutyrate, 2-Methylpropanoate + 2-Oxopent-4-enoate  (cytosol)
   Genes: SEEH1573_RS33175
2. 2-hydroxymuconic semi-aldehyde (m-xylene) (HMSALD)
   Acetate + proton + 2-Oxopent-4-enoate <-> 2-Hydroxy-6-oxo-hept-2,4-dienoate + Water  (cytosol)
   Genes: SEEH1573_RS33175

Arachidonic acid metabolism
1. Glutathione Peroxidase (HMR_0960), EC 1.11.1.9
   5(S)-HPETE(1-) + 2 Reduced glutathione -> 5(S)-HETE + Oxidized glutathione + Water  (cytosol)
   Genes: WP_001181565.1 or SEEH1573_RS45230

Histone phosphorylation
1. [Protein]-L-serine epimerase (LSERE)
   Protein serine <-> [Protein]-D-serine  (cytosol)
   Genes: SEEH1573_RS36305 or WP_000201798.1
2. ATP:protein-L-histidine N(pi)-phosphotransferase (PHPT)
   ATP + Protein histidine -> ADP + proton + Protein N-pros-phosphohistidine  (cytosol)
   Genes: SEEH1573_RS32825 or WP_000095689.1 or SEEH1573_RS46895

Limonene and pinene degradation
1. cis-2-Methyl-5-isopropylhexa-2,5-dienal dehydrogenase (MIPHDDH)
   cis-2-Methyl-5-isopropylhexa-2,5-dienal + Water + Nicotinamide adenine dinucleotide <-> cis-2-Methyl-5-isopropylhexa-2,5-dienoic acid + 2 proton + Nicotinamide adenine dinucleotide - reduced  (cytosol)
   Genes: WP_001289138.1 or SEEH1573_RS34755 or WP_000799940.1
2. trans-2-Methyl-5-isopropylhexa-2,5-dienal dehydrogenase (TMIPHDH)
   Water + Nicotinamide adenine dinucleotide + trans-2-Methyl-5-isopropylhexa-2,5-dienal <-> 2 proton + Nicotinamide adenine dinucleotide - reduced + trans-2-Methyl-5-isopropylhexa-2,5-dienoic acid  (cytosol)
   Genes: WP_001289138.1 or SEEH1573_RS34755 or WP_000799940.1

Alkaloid synthesis
1. N-Methylputrescine:Oxygen Oxidoreductase (Deaminating) (NMPTRCOX), EC 1.4.3.6
   N-methylputrescinium(2+) + O2 -> 1-methylpyrrolinium + Hydrogen peroxide + Ammonium  (cytosol)
   Genes: WP_001094307.1

Naphthalene degradation
1. Spore photoproduct lyase (EC 4.1.99.-) (NP2MSUCCS)
   2-Methylnaphthalene + Fumarate -> Naphthyl-2-methyl-succinic acid  (cytosol)
   Genes: WP_001076978.1
2. Acetyl-CoA:acetoacetyl-CoA transferase, alpha subunit (EC 2.8.3.8) (SNCOAT), EC 2.8.3.-
   Naphthyl-2-methyl-succinic acid + Succinyl-CoA <-> Naphthyl-2-methyl-succinyl-CoA + Succinate  (cytosol)
   Genes: SEEH1573_RS29045 and SEEH1573_RS29045

Chloroalkane and chloroalkene degradation
1. 3-Oxopropanoate hydro-lyase (OPHL)
   3-oxopropanoate <-> Water + Propynoate  (cytosol)
   Genes: WP_001616169.1

D-Arginine and D-ornithine metabolism
1. Ornithine racemase (ORNR)
   Ornithine <-> D-ornithinium(1+)  (cytosol)
   Genes: SEEH1573_RS37485 or SEEH1573_RS33080

Oxalate metabolism
1. Oxalate:CoA ligase (AMP-forming) (OXACOAL), EC 6.2.1.8
   ATP + Coenzyme A + proton + oxalate(2-) <-> AMP + oxalyl-CoA + Diphosphate  (cytosol)
   Genes: SEEH1573_RS33205 or WP_000153643.1

Cyanoamino acid metabolism
1. (Z)-phenylacetaldehyde-oxime hydro-lyase (PACALDOHL)
   (Z)-Phenylacetaldehyde oxime <-> Benzyl cyanide + Water  (cytosol)
   Genes: WP_000197898.1 or SEEH1573_RS36325 or SEEH1573_RS27985

Aminophosphonate metabolism
1. phosphonoacetaldehyde hydrolase (PACTH), EC 3.11.1.1
   Water + Phosphonoacetaldehyde -> Acetaldehyde + hydrogenphosphate  (cytosol)
   Genes: SEEH1573_RS35565 or WP_001530701.1

CoA catabolism
1. (R)-Pantetheine Amidohydrolase (PNTEH), EC 3.5.1.92
   Water + pantetheine -> cysteaminium + (R)-Pantothenate  (cytosol)
   Genes: WP_000368459.1 or SEEH1573_RS33780
2. ATP:Pantothenate 4-Phosphotransferase (r0679), EC 2.7.1.33
   N-[(R)-pantothenoyl]-L-cysteinate + ATP <-> N-((R)-4-Phosphopantothenoyl)-L-cysteine + ADP + proton  (cytosol)
   Genes: SEEH1573_RS47470

Lipoate metabolism
1. RE1944 (RE1944C), EC 2.3.1.65
   ATP + Lipoate <-> lipoyl-AMP(1-) + Diphosphate  (cytosol)
   Genes: SEEH1573_RS44395 or SEEH1573_RS44390

Phosphatidylinositol phosphate metabolism
1. RE3270C
   Water + 1-phosphatidyl-1D-myo-inositol 3-phosphate(3-) <-> 1-phosphatidyl-1D-myo-inositol(1-) + hydrogenphosphate  (cytosol)
   Genes: WP_000106854.1

Carbon fixation in photosynthetic organisms
1. Sedoheptulose 1,7-bisphosphate 1-phosphohydrolase (S17BPH)
   Water + Sedoheptulose 1,7-bisphosphate -> hydrogenphosphate + Sedoheptulose 7-phosphate  (cytosol)
   Genes: SEEH1573_RS33390

Isoquinoline alkaloid biosynthesis
1. S-Adenosyl-L-methionine:unsaturated-phospholipid methyltransferase (SALMMT)
   S-Adenosyl-L-methionine + Phospholipid olefinic fatty acid <-> S-Adenosyl-L-homocysteine + proton + Phospholipid methylene fatty acid  (cytosol)
   Genes: SEEH1573_RS37425

Bile acid synthesis
1. Alcohol Dehydrogenase Bile Acid Biosynthesis (r0739)
   Nicotinamide adenine dinucleotide + 5beta-cholestane-3alpha,7alpha,26-triol <-> proton + Nicotinamide adenine dinucleotide - reduced + 3alpha,7alpha-dihydroxy-5beta-cholestan-26-al  (cytosol)
   Genes: WP_000864920.1 or SEEH1573_RS40345 or SEEH1573_RS41095 or WP_000152574.1 or SEEH1573_RS41395